RNA degradation - Shewanella sp. YLB-09
KEGG pathway shey03018
Organism: Shewanella sp. YLB-09 (Prokaryotes > Bacteria > other Gammaproteobacteria > Shewanella)
Derived from the reference map by orthology, which does not show that the pathway is active here.
Only part of this genome's gene assignments is listed here.
Class: Genetic Information Processing > Folding, sorting and degradation

[Genes]
pnp (FS418_20260): polyribonucleotide nucleotidyltransferase [K00962; EC 2.7.7.8]
rho (FS418_04175): transcription termination factor Rho [K03628]
rhlB (FS418_04185): ATP-dependent RNA helicase RhlB [K03732; EC 5.6.2.7]
dnaK (FS418_20405): molecular chaperone DnaK [K04043]
groL (FS418_23870): chaperonin GroEL [K04077; EC 5.6.1.7]
